One subsystem of Path2Models BMID000000141453, a genome-scale metabolic model of Mycobacterium leprae (strain Br4923): 13 reactions and 21 genes.
The model assigns no subsystems; reactions are grouped by the KEGG pathway of their KEGG reaction, so a group may be only a fragment of its pathway. Arrows are two-way because the pipeline did not curate directions.

1. ATP:L-aspartate 4-phosphotransferase, EC 2.7.2.4
   ATP + L-aspartate(1-) <-> 4-phosphonato-L-aspartic acid(2-) + ADP  (intracellular)
   Genes: MLBr_02323 or MetaCyc_GJP6_2375_MONOMER

2. L-Aspartate-4-semialdehyde:NADP+ oxidoreductase (phosphorylating), EC 1.2.1.11
   H(+) + 4-phosphonato-L-aspartic acid(2-) + NADPH <-> L-aspartate 4-semialdehyde + NADP(+) + phosphate  (intracellular)
   Genes: MLBr_02322 or MetaCyc_GJP6_2374_MONOMER

3. L-Homoserine:NAD+ oxidoreductase, EC 1.1.1.3
   H(+) + NADH(2-) + L-aspartate 4-semialdehyde <-> L-homoserine zwitterion + NAD(+)  (intracellular)
   Genes: MLBr_01129

4. L-homoserine:NADP+ oxidoreductase, EC 1.1.1.3
   H(+) + L-aspartate 4-semialdehyde + NADPH <-> L-homoserine zwitterion + NADP(+)  (intracellular)
   Genes: MLBr_01129 or MetaCyc_GJP6_1147_MONOMER

5. L-aspartate-4-semialdehyde hydro-lyase [adding pyruvate and cyclizing; (2S,4S)-4-hydroxy-2,3,4,5-tetrahydrodipicolinate-forming], EC 4.3.3.-, 4.3.3.7
   pyruvate + L-aspartate 4-semialdehyde <-> H(+) + H2O + (4S)-4-hydroxy-2,3,4,5-tetrahydro-(2S)-dipicolinate  (intracellular)
   Genes: MLBr_01513 or MetaCyc_GJP6_1545_MONOMER

6. UDP-N-acetylmuramoyl-L-alanyl-D-glutamyl-meso-2,6-diaminoheptanedioate:D-alanyl-D-alanine ligase(ADP-forming), EC 6.3.2.10, 6.3.2.15
   H(+) + UDP-N-acetylmuramoyl-L-alanyl-D-glutamyl-6-carboxy-L-lysyl-D-alanyl-D-alanine + ADP + phosphate <-> UDP-N-acetylmuramoyl-L-alanyl-D-gamma-glutamyl-meso-2,6-diaminoheptanedioate(4-) + ATP + D-alanyl-D-alanine  (intracellular)
   Genes: MLBr_00910 or MetaCyc_GJP6_927_MONOMER

7. UDP-N-acetylmuramoyl-L-alanyl-D-glutamate:(L)-meso-2,6-diaminoheptanedioate gamma-ligase (ADP-forming), EC 6.3.2.13
   H(+) + UDP-N-acetylmuramoyl-L-alanyl-D-gamma-glutamyl-meso-2,6-diaminoheptanedioate(4-) + ADP + phosphate <-> ATP + meso-2,6-diaminopimelic acid dizwitterion + UDP-N-acetylmuramoyl-L-alanyl-D-glutamate(4-)  (intracellular)
   Genes: MLBr_00909 or MetaCyc_GJP6_926_MONOMER

8. LL-2,6-Diaminoheptanedioate 2-epimerase, EC 5.1.1.7
   (2S,6S)-2,6-diaminopimelic acid dizwitterion <-> meso-2,6-diaminopimelic acid dizwitterion  (intracellular)
   Genes: MLBr_00996 or MetaCyc_GJP6_1013_MONOMER

9. meso-2,6-diaminoheptanedioate carboxy-lyase (L-lysine-forming), EC 4.1.1.20
   H(+) + meso-2,6-diaminopimelic acid dizwitterion <-> CO(2) + L-lysinium(1+)  (intracellular)
   Genes: MLBr_01128 or MetaCyc_GJP6_1146_MONOMER

10. Succinyl-CoA:2,3,4,5-tetrahydropyridine-2,6-dicarboxylate N-succinyltransferase, EC 2.3.1.117
   H2O + (S)-2,3,4,5-tetrahydrodipicolinate(2-) + succinyl-CoA(5-) <-> CoA + L-2-succinylamino-6-oxoheptanedioate(3-)  (intracellular)
   Genes: MLBr_01058

11. N-Succinyl-L-2,6-diaminoheptanedioate:2-oxoglutarate amino-transferase, EC 2.6.1.17
   L-2-succinylamino-6-oxoheptanedioate(3-) + L-glutamate <-> N-(3-carboxylatopropionyl)-LL-2,6-diaminopimelate(2-) + 2-oxoglutarate  (intracellular)
   Genes: MetaCyc_GJP6_1519_MONOMER

12. N-Succinyl-LL-2,6-diaminoheptanedioate amidohydrolase, EC 3.5.1.18
   succinate(2-) + (2S,6S)-2,6-diaminopimelic acid dizwitterion <-> N-(3-carboxylatopropionyl)-LL-2,6-diaminopimelate(2-) + H2O  (intracellular)
   Genes: MLBr_01059 or MetaCyc_GJP6_1076_MONOMER

13. 2-Hydroxybutane-1,2,4-tricarboxylate hydro-lyase, EC 4.2.1.114, 4.2.1.36, 4.2.1.79
   H2O + but-1-ene-1,2,4-tricarboxylate <-> (2R)-homocitrate  (intracellular)
   Genes: MLBr_01814

Subsystem: Lysine biosynthesis